Porphyrin and chlorophyll metabolism in Yarrowia lipolytica CLIB122
Subsystem of Model Exported from COBRA Toolbox (Ampholyt/ppa-yli-comparison), a genome-scale metabolic model of Yarrowia lipolytica CLIB122. It holds 13 reactions and 14 genes.

1. porphobilinogen synthase
   2 5-aminolevulinate → H+_p+1 + 2 H2O + porphobilinogen  (cytoplasm)
   Genes: YALI0F20790g

2. coproporphyrinogen oxidase (O2 required)
   2 H+_p+1 + oxygen + coproporphyrinogen III → 2 H2O + 2 CO2 + protoporphyrinogen  (cytoplasm)
   Genes: YALI0E29975g

3. uroporphyrinogen decarboxylase (uroporphyrinogen III)
   4 H+_p+1 + uroporphyrinogen III → 4 CO2 + coproporphyrinogen III  (cytoplasm)
   Genes: YALI0C01716g

4. hydroxymethylbilane synthase
   H2O + 4 porphobilinogen → 4 ammonium + preuroporphyrinogen  (cytoplasm)
   Genes: YALI0F26609g

5. uroporphyrinogen-III synthase
   preuroporphyrinogen → H2O + uroporphyrinogen III  (cytoplasm)
   Genes: YALI0F09449g

6. uroporphyrinogen methyltransferase
   2 S-adenosyl-L-methionine + uroporphyrinogen III → H+_p+1 + 2 S-adenosyl-L-homocysteine + precorrin-2  (cytoplasm)
   Genes: YALI0A01133g

7. sirohydrochlorin dehydrogenase
   NAD + precorrin-2 → H+_p+1 + NADH + sirohydrochlorin  (cytoplasm)
   Genes: YALI0E11385g

8. sirohydrochlorin ferrochetalase
   sirohydrochlorin + iron → 3 H+_p+1 + siroheme  (cytoplasm)
   Genes: YALI0E11385g

9. protoporphyrinogen oxidase
   3 oxygen + 2 protoporphyrinogen → 6 H2O + 2 protoporphyrin  (cytoplasm)
   Genes: YALI0D23331g

10. ferrochelatase
   iron + protoporphyrin → 2 H+_p+1 + ferroheme b  (cytoplasm)
   Genes: YALI0F19470g

11. 5-aminolevulinate synthase
   H+_p+1 + L-glycine + succinyl-CoA → CO2 + CoA + 5-aminolevulinate  (cytoplasm)
   Genes: YALI0C06083g

12. Heme O synthase
   H2O + ferroheme b + farnesyl diphosphate → diphosphate + heme o  (cytoplasm)
   Genes: YALI0F23727g

13. heme O monooxygenase
   NADH + oxygen + heme o → H2O + NAD + heme a  (cytoplasm)
   Genes: YALI0B14839g and YALI0F24651g and YALI0B02222g